Sphingolipid metabolism in an organism or community that the file does not name
Subsystem of Skeletal Muscle ['T1(81414)'] (ACabbia/tissueModels-distance), a genome-scale metabolic model of an organism or community that the file does not name. It holds 21 reactions and 21 genes.
The model file names no subsystems; reactions are grouped by the subsystem or pathway that their identifiers have in BiGG, VMH, KEGG or MetaCyc, so a group may be only a fragment of its pathway.

- D-glucosyl-N-acylsphingosine + water → N-acylsphingosine + D-glucopyranose in the cytoplasm. Glucosylceramidase, encoded by HGNC:4177.
- ATP(4-) + N-acylsphingosine → ADP(3-) + N-acylsphingosine 1-phosphate(2-) + proton in the cytoplasm. Ceramide kinase, encoded by HGNC:19256.
- Digalactosylceramide + water → D-galactose + N-acyl-beta-D-galactosylsphingosine in the lysosome. galactosidase, alpha, encoded by HGNC:4296.
- N-acyl-beta-D-galactosylsphingosine + water → N-acylsphingosine + D-galactose in the lysosome. Galactocerebrosidase, encoded by HGNC:4115.
- N-acylsphingosine + water → fatty acid anion + sphingosine(1+) in the lysosome. N-acylsphingosine amidohydrolase, encoded by HGNC:735.
- CMP-N-acetyl-beta-neuraminate(2-) + beta-D-galactosyl-(1->4)-beta-D-glucosyl-(1<->1)-N-acylsphingosine → CMP(2-) + alpha-N-acetylneuraminosyl-(2->3)-beta-D-galactosyl-(1->4)-beta-D-glucosyl-(1<->1')-N-acylsphingosine(1-) + proton in the Golgi apparatus. Lactosylceramide alpha-2,3-sialyltransferase, Golgi apparatus, encoded by HGNC:10872.
- alpha-N-acetylneuraminosyl-(2->3)-beta-D-galactosyl-(1->4)-beta-D-glucosyl-(1<->1')-N-acylsphingosine(1-) + UDP-N-acetyl-D-galactosamine(2-) → beta-D-GalNAc-(1->4)-[alpha-Neu5Ac-(2->3)]-beta-D-Gal-(1->4)-beta-D-Glc-(1<->1')-Cer(1-) + proton + UDP(3-) in the Golgi apparatus. Beta-1,4 N-acetylgalactosaminyltransferase, encoded by HGNC:4117.
- beta-D-GalNAc-(1->4)-[alpha-Neu5Ac-(2->3)]-beta-D-Gal-(1->4)-beta-D-Glc-(1<->1')-Cer(1-) + UDP-D-galactose(2-) → alpha-N-acetylneuraminosyl-(2->3)-[beta-D-galactosyl-(1->3)-N-acetyl-beta-D-galactosaminyl-(1->4)]-beta-D-galactosyl-(1->4)-beta-D-glucosyl-(1<->1')--N-acylsphingosine + UDP(3-) in the Golgi apparatus. Beta-1,3-galactosyltransferase 4, encoded by HGNC:919.
- CMP-N-acetyl-beta-neuraminate(2-) + alpha-N-acetylneuraminosyl-(2->3)-[beta-D-galactosyl-(1->3)-N-acetyl-beta-D-galactosaminyl-(1->4)]-beta-D-galactosyl-(1->4)-beta-D-glucosyl-(1<->1')--N-acylsphingosine → CMP(2-) + alpha-N-acetylneuraminosyl-(2->3)-beta-D-galactosyl-(1->3)-N-acetyl-beta-D-galactosaminyl-(1->4)-[alpha-N-acetylneuraminosyl-(2->3)]-beta-D-galactosyl-(1->4)-beta-D-glucosyl-(1<->1')-N-acylsphingosine in the Golgi apparatus. CMP-N-acetylneuraminate-beta-galactosamide-alpha-2,3-sialyltransferase, Golgi apparatus, encoded by HGNC:10863.
- CMP-N-acetyl-beta-neuraminate(2-) + alpha-N-acetylneuraminosyl-(2->3)-beta-D-galactosyl-(1->3)-N-acetyl-beta-D-galactosaminyl-(1->4)-[alpha-N-acetylneuraminosyl-(2->3)]-beta-D-galactosyl-(1->4)-beta-D-glucosyl-(1<->1')-N-acylsphingosine → CMP(2-) + alpha-Neu5Ac-(2->8)-alpha-Neu5Ac-(2->3)-beta-Gal-(1->3)-beta-GalNAc-(1->4)-[alpha-Neu5Ac-(2->3)]-beta-Gal-(1->4)-beta-Glc-(1<->1')-Cer in the Golgi apparatus. Beta-galactoside alpha-2,3-sialyltransferase, encoded by HGNC:17827.
- ATP(4-) + sphingosine(1+) → ADP(3-) + proton + sphingosine 1-phosphate(1-) in the cytoplasm. sphingosine kinase 2 (EC 2.7.1.91), encoded by HGNC:11240 or HGNC:18859.
- sphingosine 1-phosphate(1-) → Hexadecenal + O-phosphonatoethanaminium(1-) in the cytoplasm. sphinganine-1-phosphate palmitaldehyde-lyase Sphingolipid metabolism EC:4.1.2.27, encoded by HGNC:10817.
- Hexadecenal + proton + NADPH(4-) → hexadecanal + NADP(3-) in the cytoplasm. hexadecanal:NADP+ delta2-oxidoreductase EC:1.3.1.27, no gene assigned.
- dihydroceramide + NADP(3-) → N-acylsphingosine + proton + NADPH(4-) in the cytoplasm. dihydroceramide desaturase, encoded by HGNC:13709 or HGNC:13709 or HGNC:20113.
- N-acylsphingosine + UDP-D-glucose(2-) → D-glucosyl-N-acylsphingosine + proton + UDP(3-) in the endoplasmic reticulum. Ceramide glucosyltransferase, encoded by HGNC:12524.
- N-methylethanolaminium phosphate(1-) + S-adenosyl-L-methionine ⇌ N,N-dimethylethanolamine phosphate + S-adenosyl-L-homocysteine + 2 proton in the cytoplasm. S-Adenosyl-L-methionine:methylethanolamine phosphate N-methyltransferase Glycerophospholipid metabolism EC:2.1.1.103, no gene assigned.
- N,N-dimethylethanolamine phosphate + S-adenosyl-L-methionine ⇌ S-adenosyl-L-homocysteine + choline phosphate(1-) in the cytoplasm. S-Adenosyl-L-methionine:phosphodimethylethanolamine N-methyltransferase Glycerophospholipid metabolism EC:2.1.1.103, no gene assigned.
- dihydroceramide + FAD → N-acylsphingosine + FADH2(2-) in the cytoplasm. dihydroceramide desaturase, encoded by HGNC:13709 or HGNC:13709 or HGNC:20113.
- fatty acyl-CoA + sphinganine(1+) → coenzyme A(4-) + dihydroceramide + 5 proton in the cytoplasm. dihydrosphingosine N-acyltransferase, no gene assigned.
- ATP(4-) + sphinganine(1+) → ADP(3-) + proton + sphinganine 1-phosphate(1-) in the cytoplasm. sphingolipid long chain base kinase (sphinganine) (EC 2.7.1.91), encoded by HGNC:11240 or HGNC:18859.
- water + sphinganine 1-phosphate(1-) → hydrogenphosphate + sphinganine(1+) in the cytoplasm. 3-sn-phosphatidate phosphohydrolase Sphingolipid metabolism EC:3.1.3.4, encoded by HGNC:17720 or HGNC:19953 or HGNC:9228 or HGNC:9229 or HGNC:9230.